adenosine deoxyribonucleotides de novo biosynthesis II in an organism or community that the file does not name
Subsystem of Oscillatoria-nigro-viridis (paromita98/RECONSTRUCTION-OF-GENOME-SCALE-METABOLIC-MODEL), a genome-scale metabolic model of an organism or community that the file does not name. It holds 12 reactions.

1. ATP:2'-deoxy-5-hydroxymethylcytidine-5'-diphosphate phosphotransferase (rxn00107_c0), EC 2.7.4.6
   ATP + 2'-Deoxy-5-hydroxymethylcytidine-5'-diphosphate ⇌ ADP + 2'-Deoxy-5-hydroxymethylcytidine-5'-triphosphate  (cytosol)
   KEGG R00139; MetaNetX MNXR106405

2. ATP:UDP phosphotransferase (rxn00117_c0), EC 2.7.4.6
   ATP + UDP ⇌ ADP + UTP  (cytosol)
   KEGG R00156; MetaNetX MNXR101935

3. ATP:GDP phosphotransferase (rxn00237_c0), EC 2.7.4.6
   ATP + GDP ⇌ ADP + GTP  (cytosol)
   KEGG R00330; MetaNetX MNXR96119

4. ATP:nucleoside-diphosphate phosphotransferase (rxn00238_c0), EC 2.7.4.6
   ATP + NDP ⇌ ADP + NTP  (cytosol)
   KEGG R00331; MetaNetX MNXR106478

5. ATP:CDP phosphotransferase (rxn00409_c0), EC 2.7.4.6
   ATP + CDP ⇌ ADP + CTP  (cytosol)
   KEGG R00570; MetaNetX MNXR101936

6. ATP:IDP phosphotransferase (rxn00515_c0), EC 2.7.4.6
   ATP + IDP ⇌ ADP + ITP  (cytosol)
   KEGG R00722; MetaNetX MNXR101941

7. ATP:dADP phosphotransferase (rxn00839_c0), EC 2.7.4.6
   ATP + dADP ⇌ ADP + dATP  (cytosol)
   KEGG R01137; MetaNetX MNXR101940

8. ATP:dGDP phosphotransferase (rxn01353_c0), EC 2.7.4.6
   ATP + dGDP ⇌ ADP + dGTP  (cytosol)
   KEGG R01857; MetaNetX MNXR96118

9. ATP:dTDP phosphotransferase (rxn01512_c0), EC 2.7.4.6
   ATP + dTDP ⇌ ADP + TTP  (cytosol)
   KEGG R02093; MetaNetX MNXR101937

10. ATP:dCDP phosphotransferase (rxn01673_c0), EC 2.7.4.6
   ATP + dCDP ⇌ ADP + dCTP  (cytosol)
   KEGG R02326; MetaNetX MNXR101939

11. ATP:dUDP phosphotransferase (rxn01678_c0), EC 2.7.4.6
   ATP + dUDP ⇌ ADP + dUTP  (cytosol)
   KEGG R02331; MetaNetX MNXR101938

12. ATP:dIDP phosphotransferase (rxn02517_c0), EC 2.7.4.6
   ATP + dIDP ⇌ ADP + dITP  (cytosol)
   KEGG R03530; MetaNetX MNXR101934